filtered-Reactions.tbl (DriesClose/Validation-PaRMMoSaHN): dimethyl sulfide biosynthesis from methionine
Organism: an organism or community that the file does not name
4 reactions and 7 genes.

1. L-methionine methanethiol-lyase (deaminating;2-oxobutanoate-forming), EC 4.4.1.11
   H2O + L-Methionine => NH3 + MTTL + 2-Oxobutyrate  (cytosol)
   Genes: HFBJIN_01355 or HFBJIN_01360 or HFBJIN_03310 or HFBJIN_03375 or HFBJIN_03410 or HFBJIN_04290 or HFBJIN_18215

2. Selenomethionine methanethiol-lyase (deaminating), EC 4.4.1.11
   H2O + Selenomethionine <=> NH3 + 2-Oxobutyrate + Methaneselenol  (cytosol)
   Genes: HFBJIN_01355 or HFBJIN_01360 or HFBJIN_03310 or HFBJIN_03375 or HFBJIN_03410 or HFBJIN_04290 or HFBJIN_18215

3. L-methionine methanethiol-lyase, EC 4.4.1.11
   L-Methionine <=> MTTL + 2-Aminobut-2-enoate  (cytosol)
   Genes: HFBJIN_01355 or HFBJIN_01360 or HFBJIN_03310 or HFBJIN_03375 or HFBJIN_03410 or HFBJIN_04290 or HFBJIN_18215

4. 2-Aminobut-2-enoate aminohydrolase (spontaneous), EC 4.4.1.2
   H2O + 2-Aminobut-2-enoate => NH3 + 2-Oxobutyrate  (cytosol)
   Genes: HFBJIN_01355 or HFBJIN_01360 or HFBJIN_03310 or HFBJIN_03375 or HFBJIN_03410 or HFBJIN_04290 or HFBJIN_18215

Genes: HFBJIN_01355, HFBJIN_01360, HFBJIN_03310, HFBJIN_03375, HFBJIN_03410, HFBJIN_04290, HFBJIN_18215